beta-D-glucuronide and D-glucuronate degradation in an organism or community that the file does not name
Subsystem of GCA_000742135.1 (dienerlab/2026_strain_course), a genome-scale metabolic model of an organism or community that the file does not name. It holds 4 reactions and 1 gene.

- Glucuronate <=> D-Fructuronate in the cytosol. D-glucuronate aldose-ketose-isomerase (EC 5.3.1.12), encoded by KN046818_1_3038.
- beta-D-Glucuronic acid <=> D-Fructuronate in the cytosol. D-glucuronate aldose-ketose-isomerase (EC 5.3.1.12), encoded by KN046818_1_3038.
- D-Galacturonate <=> D-Tagaturonate in the cytosol. D-Galacturonate aldose-ketose-isomerase (EC 5.3.1.12), encoded by KN046818_1_3038.
- galacturonate <=> D-Tagaturonate in the cytosol. D-Galacturonate aldose-ketose-isomerase (EC 5.3.1.12), encoded by KN046818_1_3038.